One subsystem of Path2Models BMID000000140341, a genome-scale metabolic model of Yersinia pestis biovar Microtus str. 91001: 3 reactions and 3 genes.
The model assigns no subsystems; reactions are grouped by the KEGG pathway of their KEGG reaction, so a group may be only a fragment of its pathway. Arrows are two-way because the pipeline did not curate directions.

- 3-methyl-2-oxobutanoate + L-glutamate <-> L-valine zwitterion + 2-oxoglutarate in the intracellular. L-Valine:2-oxoglutarate aminotransferase (EC 2.6.1.42, 2.6.1.6), encoded by YP_3149 or YP_2369 or YP_3991.
- 2-oxoglutarate + L-isoleucine zwitterion <-> (S)-3-methyl-2-oxovalerate + L-glutamate in the intracellular. L-Isoleucine:2-oxoglutarate aminotransferase (EC 2.6.1.42, 2.6.1.67), encoded by YP_3149.
- 4-methyl-2-oxopentanoate + L-glutamate <-> L-leucine zwitterion + 2-oxoglutarate in the intracellular. L-Leucine:2-oxoglutarate aminotransferase (EC 2.6.1.42, 2.6.1.6, 2.6.1.67), encoded by YP_3149.

Genes: YP_3149, YP_2369, YP_3991

Subsystem: Glucosinolate biosynthesis